Aminosugar metabolism in Enterococcus faecalis TX0309A
Subsystem of AGORA2 Enterococcus faecalis TX0309A, a genome-scale metabolic model of Enterococcus faecalis TX0309A, version 2.01. It holds 15 reactions and 27 genes.

1. N-Acetylglucosamine Kinase, EC 2.7.1.59
   N-acetyl-D-glucosamine + ATP => N-acetyl-D-glucosamine 6-phosphate(2-) + ADP + H+  (cytosol)

2. Phosphoacetylglucosamine Mutase, EC 5.4.2.3
   N-acetyl-D-glucosamine 6-phosphate(2-) <=> N-Acetyl-D-glucosamine 1-phosphate  (cytosol)
   Genes: HMPREF9506_RS08345 or WP_002387505.1

3. UDP-N-Acetylglucosamine Diphosphorylase, EC 2.7.7.23
   N-Acetyl-D-glucosamine 1-phosphate + H+ + UTP => Diphosphate + UDP-N-acetyl-alpha-D-glucosamine(2-)  (cytosol)
   Genes: 749503.3.1003_5_4.peg

4. UDP-N-acetylglucosamine 2-epimerase, EC 5.1.3.14
   UDP-N-acetyl-alpha-D-glucosamine(2-) <=> UDP-N-acetyl-D-mannosamine  (cytosol)
   Genes: HMPREF9506_RS04450 or WP_002387311.1

5. beta-1,4-N-acetylmannosaminyltransferase, EC 2.4.1.187
   UDP-N-acetyl-D-mannosamine + Undecaprenyl diphospho N-acetyl-glucosamine <=> N-Acetyl-beta-D-mannosaminyl-1,4-N-acetyl-D- glucosaminyldiphosphoundecaprenol + H+ + UDP  (cytosol)
   Genes: HMPREF9506_RS04985

6. UDP-N-acetyl-D-glucosamine 2-epimerase (Hydrolysis), EC 3.2.1.183, 5.1.3.14, 5.1.3.7
   H2O + UDP-N-acetyl-alpha-D-glucosamine(2-) <=> N-acetyl-D-mannosamine + H+ + UDP  (cytosol)
   Genes: WP_002387311.1 or HMPREF9506_RS04450

7. N-Acetyl-D-Mannosamine Kinase, EC 2.7.1.60
   N-acetyl-D-mannosamine + ATP => N-acetyl-D-mannosamine 6-phosphate(2-) + ADP + H+  (cytosol)
   Genes: WP_002360061.1

8. N-acetylmannosamine 6-phosphate epimerase, EC 5.1.3.9
   N-acetyl-D-mannosamine 6-phosphate(2-) <=> N-acetyl-D-glucosamine 6-phosphate(2-)  (cytosol)
   Genes: WP_010706813.1 or WP_002358533.1 or HMPREF9506_RS06990

9. N-Acetylglucosamine-6-Phosphate Deacetylase, EC 3.5.1.25
   N-acetyl-D-glucosamine 6-phosphate(2-) + H2O => Acetate + D-Glucosamine 6-phosphate  (cytosol)
   Genes: HMPREF9506_RS18625 or HMPREF9506_RS12900 or WP_025187998.1 or WP_002386286.1

10. Glucosamine-6-Phosphate Deaminase, EC 3.5.99.6
   D-Glucosamine 6-phosphate + H2O => D-Fructose 6-phosphate + Ammonium  (cytosol)
   Genes: HMPREF9506_RS07245 or WP_002355352.1 or HMPREF9506_RS07320

11. Glutamine-Fructose-6-Phosphate Transaminase, EC 2.6.1.16
   D-Fructose 6-phosphate + L-glutamine => D-Glucosamine 6-phosphate + L-glutamate  (cytosol)
   Genes: 749503.3.454.peg

12. UDP-N-Acetylglucosamine 4-Epimerase, EC 5.1.3.7
   UDP-N-acetyl-alpha-D-glucosamine(2-) <=> UDP-N-acetyl-D-galactosamine(2-)  (cytosol)
   Genes: HMPREF9506_RS09840 or HMPREF9506_RS06125 or HMPREF9506_RS11170

13. UDP-N-acetylglucosamine 1-carboxyvinyltransferase (EC 2.5.1.7)
   Phosphoenolpyruvate + UDP-N-acetyl-alpha-D-glucosamine(2-) <=> phosphate + UDP-N-acetyl-3-O-(1-carboxyvinyl)-D-glucosamine  (cytosol)
   Genes: WP_002356562.1 or HMPREF9506_RS04040 or HMPREF9506_RS05005 or WP_002399552.1

14. UDPglucosamine 4-epimerase
   UDP-glucosamine <=> UDP-galactosamine  (cytosol)
   Genes: HMPREF9506_RS11170 or HMPREF9506_RS09840 or HMPREF9506_RS06125

15. UDPgalactopyranose mutase, EC 5.4.99.9
   UDP-D-galactose(2-) => UDP-D-galacto-1,4-furanose  (cytosol)
   Genes: HMPREF9506_RS14020 or WP_002376666.1